RNA polymerase - Thermococcus sp. 5-4
KEGG pathway thh03020
Organism: Thermococcus sp. 5-4 (Prokaryotes > Archaea > Methanobacteriota > Thermococcus)
Genes are placed on KEGG's reference pathway by orthology. The organism may not use every step.
Class: Genetic Information Processing > Transcription

[Genes]
- rpoB (CDI07_01935): DNA-directed RNA polymerase subunit B [K13798; EC 2.7.7.6]
- rpoA1 (CDI07_01930): DNA-directed RNA polymerase subunit A' [K03041; EC 2.7.7.6]
- rpoA2 (CDI07_01925): DNA-directed RNA polymerase subunit A'' [K03042; EC 2.7.7.6]
- CDI07_01190: DNA-directed RNA polymerase subunit D [K03047; EC 2.7.7.6]
- CDI07_02550: DNA-directed RNA polymerase subunit L [K03056; EC 2.7.7.6]
- CDI07_00275: DNA-directed RNA polymerase [K03049; EC 2.7.7.6]
- CDI07_02685: DNA-directed RNA polymerase subunit F [K03051; EC 2.7.7.6]
- CDI07_01940: DNA-directed RNA polymerase subunit H [K03053; EC 2.7.7.6]
- CDI07_01225: DNA-directed RNA polymerase subunit K [K03055; EC 2.7.7.6]
- CDI07_01215: DNA-directed RNA polymerase subunit N [K03058; EC 2.7.7.6]
- CDI07_02915: DNA-directed RNA polymerase subunit P [K03059; EC 2.7.7.6]
